EMBL GEMs Mucispirillum schaedleri ASF457: Fatty Acid Metabolism
Organism: Mucispirillum schaedleri ASF457
4 reactions.
The model file names no subsystems; reactions are grouped by the subsystem or pathway that their identifiers have in BiGG, VMH, KEGG or MetaCyc, so a group may be only a fragment of its pathway.

reaction | equation | compartment | EC | gene rule | PMID
Palmitoyl CoA desaturase  n C160CoA   n C161CoA | H+ + NADPH + O2 + Palmitoyl-CoA (n-C16:0CoA) -> 2 H2O + Hexadecenoyl-CoA (n-C16:1CoA) + NADP+ | cytosol | 1.14.19.1 | - | -
Stearoyl CoA desaturase  n C180CoA   n C181CoA | H+ + NADPH + O2 + Stearoyl-CoA (n-C18:0CoA) -> 2 H2O + NADP+ + Octadecenoyl-CoA (n-C18:1CoA) | cytosol | 1.14.19.1 | - | -
FAO11 | ATP + 8 CoA + 6 FAD + 7 H2O + Hexadecenoate (n-C16:1) + 7 NAD+ -> 8 Acetyl-CoA + AMP + 6 FADH2 + 7 H+ + 7 NADH + Diphosphate | cytosol | - | - | -
Fatty acid oxidation (octadecanoate) | ATP + 9 CoA + 8 FAD + 8 H2O + 8 NAD+ + Octadecanoate (n-C18:0) -> 9 Acetyl-CoA + AMP + 8 FADH2 + 8 H+ + 8 NADH + Diphosphate | cytosol | - | - | -